AGORA2 Enterococcus faecalis HEF39: Terpenoid backbone biosynthesis
Organism: Enterococcus faecalis HEF39
12 reactions and 6 genes.

1. 1-deoxy-D-xylulose 5-phosphate synthase, EC 4.1.3.37
   Glyceraldehyde 3-phosphate + H+ + Pyruvate → CO2 + 1-deoxy-D-xylulose 5-phosphate  (cytosol)

2. 1-deoxy-D-xylulose reductoisomerase, EC 1.1.1.267
   1-deoxy-D-xylulose 5-phosphate + H+ + NADPH → 2-C-methyl-D-erythritol 4-phosphate + NADP+  (cytosol)

3. 2-C-methyl-D-erythritol 4-phosphate cytidylyltransferase, EC 2.7.7.60
   2-C-methyl-D-erythritol 4-phosphate + CTP + H+ → 4-(cytidine 5-diphospho)-2-C-methyl-D-erythritol + Diphosphate  (cytosol)
   Genes: SC5_RS13265

4. 4-(cytidine 5-diphospho)-2-C-methyl-D-erythritol kinase, EC 2.7.1.148
   4-(cytidine 5-diphospho)-2-C-methyl-D-erythritol + ATP → 2-phospho-4-(cytidine 5-diphospho)-2-C-methyl-D-erythritol + ADP + H+  (cytosol)
   Genes: SC5_RS03960

5. 2-C-methyl-D-erythritol 2,4-cyclodiphosphate synthase, EC 4.6.1.12
   2-phospho-4-(cytidine 5-diphospho)-2-C-methyl-D-erythritol → 2-C-methyl-D-erythritol 2,4-cyclodiphosphate + CMP  (cytosol)
   Genes: SC5_RS03915

6. 2C-methyl-D-erythritol 2,4 cyclodiphosphate dehydratase, EC 1.17.7.1
   2-C-methyl-D-erythritol 2,4-cyclodiphosphate + NADH → 1-hydroxy-2-methyl-2-(E)-butenyl 4-diphosphate + H2O + NAD+  (cytosol)

7. 1-hydroxy-2-methyl-2-(E)-butenyl 4-diphosphate reductase (dmpp), EC 1.17.1.2
   1-hydroxy-2-methyl-2-(E)-butenyl 4-diphosphate + H+ + NADH → Dimethylallyl diphosphate + H2O + NAD+  (cytosol)

8. geranylgeranyltranstransferase, EC 2.5.1.81
   2-trans,6-trans,10-trans-geranylgeranyl diphosphate(3-) + Isopentenyl diphosphate → all-trans-Pentaprenyl diphosphate + Diphosphate  (cytosol)
   Genes: (SC5_RS17620 or SC5_RS13000) or SC5_RS17615

9. trans-pentaprenyltranstransferase, EC 2.5.1.90
   Isopentenyl diphosphate + all-trans-Pentaprenyl diphosphate → all-trans-Hexaprenyl diphosphate + Diphosphate  (cytosol)
   Genes: (SC5_RS17620 or SC5_RS13000) or SC5_RS17615

10. trans-hexaprenyltranstransferase, EC 2.5.1.30
   all-trans-Hexaprenyl diphosphate + Isopentenyl diphosphate → all-trans-Heptaprenyl diphosphate + Diphosphate  (cytosol)
   Genes: SC5_RS17615 and (SC5_RS13000 or SC5_RS17620)

11. all-trans-Heptaprenyltransferase, EC 2.5.1.90
   all-trans-Heptaprenyl diphosphate + Isopentenyl diphosphate → all-trans-Octaprenyl diphosphate + Diphosphate  (cytosol)

12. prenyl transferase, EC 2.5.1.30
   Farnesyl diphosphate + 4 Isopentenyl diphosphate → all-trans-Heptaprenyl diphosphate + 4 Diphosphate  (cytosol)